Organism: Homo sapiens
Category: Metabolic

## Summary
A triglyceride (TG, triacylglycerol, TAG, or triacylglyceride) is an ester derived from glycerol and three fatty acids. Triglycerides are the main constituents of body fat in humans and other animals, as well as vegetable fat. They are also present in the blood to enable the bidirectional transference of adipose fat and blood glucose from the liver, and are a major component of human skin oils. (Wikipedia) De novo biosynthesis of triglycerides is also known as the phosphatidic acid pathway, and it is mainly associated with the liver and adipose tissue. All membrane-localized enzymes are coloured dark green in the image. First, dihydroxyacetone phosphate (or glycerone phosphate) from glycolysis is used by the cytosolic enzyme glycerol-3-phosphate dehydrogenase [NAD(+)] to synthesize sn-glycerol 3-phosphate. Second, the mitochondrial outer membrane enzyme glycerol-3-phosphate acyltransferase esterifies an acyl-group to the sn-1 position of sn-glycerol 3-phosphate to form 1-acyl-sn-glycerol 3-phosphate (lysophosphatidic acid or LPA). The next three steps are localized to the endoplasmic reticulum membrane. The enzyme 1-acyl-sn-glycerol-3-phosphate acyltransferase converts LPA into phosphatidic acid (1,2-diacyl-sn-glycerol 3-phosphate) by esterifying an acyl-group to the sn-2 position of the glycerol backbone. Next, magnesium-dependent phosphatidate phosphatase catalyzes the conversion of phosphatidic acid into diacylglycerol. Last, the enzyme diacylglycerol O-acyltransferase synthesizes triacylglycerol from diacylglycerol and a fatty acyl-CoA.

## Proteins
Glycerol-3-phosphate acyltransferase 1, mitochondrial (GPAM, Q9HCL2); Glycerol-3-phosphate dehydrogenase [NAD(+)], cytoplasmic (GPD1, P21695); 1-acyl-sn-glycerol-3-phosphate acyltransferase alpha (AGPAT1, Q99943); Diacylglycerol O-acyltransferase 1 (DGAT1, O75907); Phosphatidate phosphatase LPIN1 (LPIN1, Q14693)

## Metabolites
Coenzyme A; DG(i-20:0/i-22:0/0:0); Dihydroxyacetone phosphate; Glycerol 3-phosphate; Hydrogen Ion; Isodocosanoyl-CoA; Isododecanoyl-CoA; Isoeicosanoyl-CoA; LPA(i-20:0/0:0); NAD; NADH; PA(i-20:0/i-22:0); Phosphate; TG(i-20:0/i-22:0/i-12:0); Water

## Steps
1. NADH + Dihydroxyacetone phosphate + Hydrogen Ion => NAD + Glycerol 3-phosphate; catalysed by Glycerol-3-phosphate dehydrogenase [NAD(+)], cytoplasmic (GPD1)
2. Isoeicosanoyl-CoA + Glycerol 3-phosphate => Coenzyme A + LPA(i-20:0/0:0); catalysed by Glycerol-3-phosphate acyltransferase 1, mitochondrial (GPAM)
3. LPA(i-20:0/0:0) + Isodocosanoyl-CoA => Coenzyme A + PA(i-20:0/i-22:0); catalysed by 1-acyl-sn-glycerol-3-phosphate acyltransferase alpha (AGPAT1)
4. Water + PA(i-20:0/i-22:0) => DG(i-20:0/i-22:0/0:0) + Phosphate; catalysed by Phosphatidate phosphatase LPIN1 (LPIN1)
5. Isododecanoyl-CoA + DG(i-20:0/i-22:0/0:0) => Coenzyme A + TG(i-20:0/i-22:0/i-12:0); catalysed by Diacylglycerol O-acyltransferase 1 (DGAT1)

## Linked pathways
Glycolysis via Dihydroxyacetone phosphate

## References
PMID 18238778, PMID 21873652, PMID 16214399, PMID 8944226, PMID 24549054, PMID 7772607, PMID 14702039, PMID 17974005

Pathway: De Novo Triacylglycerol Biosynthesis TG(i-20:0/i-22:0/i-12:0) (SMP0040668, PW041572)